# 2-Oxocarboxylic acid metabolism - Blochmannia endosymbiont of Colobopsis nipponica
KEGG pathway bec01210
Organism: Blochmannia endosymbiont of Colobopsis nipponica (Prokaryotes > Bacteria > Enterobacteria > Blochmanniella)
Projected from a reference pathway through KEGG orthologs, so not all of it need apply to this organism.
Class: Pathway map

Valine/isoleucine biosynthesis, pyruvate => valine / 2-oxobutanoate => isoleucine (module M00019, complete in this genome)
Step 1: Pyruvate => (S)-2-Acetolactate. (S)-2-Acetolactate + CO2 <=> 2 Pyruvate (R00226, EC 2.2.1.6). Catalysed by acetolactate synthase I/II/III large subunit: GN160_02445; acetolactate synthase II small subunit: ilvM (GN160_02450).
Step 2: (S)-2-Acetolactate <=> 3-Hydroxy-3-methyl-2-oxobutanoic acid (R05071, EC 1.1.1.86). Catalysed by ketol-acid reductoisomerase: ilvC (GN160_02465), ilvC (GN160_02540).
Step 3: 3-Hydroxy-3-methyl-2-oxobutanoic acid => (R)-2,3-Dihydroxy-3-methylbutanoate. (R)-2,3-Dihydroxy-3-methylbutanoate + NADP+ <=> 3-Hydroxy-3-methyl-2-oxobutanoic acid + NADPH + H+ (R04440, EC 1.1.1.86). Catalysed by ketol-acid reductoisomerase: ilvC.
* Alternative to steps 2-3: (S)-2-Acetolactate => (R)-2,3-Dihydroxy-3-methylbutanoate. (R)-2,3-Dihydroxy-3-methylbutanoate + NADP+ <=> (S)-2-Acetolactate + NADPH + H+ (R04439, EC 1.1.1.86). Catalysed by ketol-acid reductoisomerase: ilvC.
Step 4: (R)-2,3-Dihydroxy-3-methylbutanoate => 3-Methyl-2-oxobutanoic acid. (R)-2,3-Dihydroxy-3-methylbutanoate <=> 3-Methyl-2-oxobutanoic acid + H2O (R04441, EC 4.2.1.9). Catalysed by dihydroxy-acid dehydratase: ilvD (GN160_02460).
Step 5: 3-Methyl-2-oxobutanoic acid <=> L-Valine. L-Valine + 2-Oxoglutarate <=> 3-Methyl-2-oxobutanoic acid + L-Glutamate (R01214, EC 2.6.1.42). Catalysed by branched-chain amino acid aminotransferase: ilvE (GN160_02455).
Step 6: New starting compound: 2-Oxobutanoate => (S)-2-Aceto-2-hydroxybutanoate. Pyruvate + 2-Oxobutanoate <=> (S)-2-Aceto-2-hydroxybutanoate + CO2 (R08648, EC 2.2.1.6). Catalysed by acetolactate synthase I/II/III large subunit: GN160_02445; acetolactate synthase II small subunit: ilvM.
Step 7: (S)-2-Aceto-2-hydroxybutanoate <=> (R)-3-Hydroxy-3-methyl-2-oxopentanoate (R05069, EC 1.1.1.86). Catalysed by ketol-acid reductoisomerase: ilvC.
Step 8: (R)-3-Hydroxy-3-methyl-2-oxopentanoate => (R)-2,3-Dihydroxy-3-methylpentanoate. (R)-2,3-Dihydroxy-3-methylpentanoate + NADP+ <=> (R)-3-Hydroxy-3-methyl-2-oxopentanoate + NADPH + H+ (R05068, EC 1.1.1.86). Catalysed by ketol-acid reductoisomerase: ilvC.
Step 9: (R)-2,3-Dihydroxy-3-methylpentanoate => (S)-3-Methyl-2-oxopentanoic acid. (R)-2,3-Dihydroxy-3-methylpentanoate <=> (S)-3-Methyl-2-oxopentanoic acid + H2O (R05070, EC 4.2.1.9). Catalysed by dihydroxy-acid dehydratase: ilvD.
Step 10: (S)-3-Methyl-2-oxopentanoic acid <=> L-Isoleucine. L-Isoleucine + 2-Oxoglutarate <=> (S)-3-Methyl-2-oxopentanoic acid + L-Glutamate (R02199, EC 2.6.1.42). Catalysed by branched-chain amino acid aminotransferase: ilvE.

Leucine biosynthesis, 2-oxoisovalerate => 2-oxoisocaproate (module M00432, complete in this genome)
Step 1: 3-Methyl-2-oxobutanoic acid + Acetyl-CoA => alpha-Isopropylmalate. alpha-Isopropylmalate + CoA <=> Acetyl-CoA + 3-Methyl-2-oxobutanoic acid + H2O (R01213, EC 2.3.3.13). Catalysed by 2-isopropylmalate synthase: leuA (GN160_01560).
Step 2: alpha-Isopropylmalate => (2R,3S)-3-Isopropylmalate. alpha-Isopropylmalate <=> 2-Isopropylmaleate + H2O (R03968, EC 4.2.1.33). Catalysed by 3-isopropylmalate/(R)-2-methylmalate dehydratase large subunit: leuC (GN160_01550); 3-isopropylmalate/(R)-2-methylmalate dehydratase small subunit: leuD (GN160_01545). Then: (2R,3S)-3-Isopropylmalate <=> 2-Isopropylmaleate + H2O (R04001, EC 4.2.1.33). Catalysed by 3-isopropylmalate/(R)-2-methylmalate dehydratase large subunit: leuC; 3-isopropylmalate/(R)-2-methylmalate dehydratase small subunit: leuD.
Step 3: (2R,3S)-3-Isopropylmalate => 4-Methyl-2-oxopentanoate. (2R,3S)-3-Isopropylmalate + NAD+ <=> (2S)-2-Isopropyl-3-oxosuccinate + NADH + H+ (R04426, EC 1.1.1.85). Catalysed by 3-isopropylmalate dehydrogenase: leuB (GN160_01555). Then: 4-Methyl-2-oxopentanoate + CO2 <=> (2S)-2-Isopropyl-3-oxosuccinate (R01652). Non-enzymatic.

Isoleucine biosynthesis, pyruvate => 2-oxobutanoate (module M00535, partly present)
Step 1: Pyruvate => (R)-2-Methylmalate. Reaction R07399. No gene is listed for this step.
Step 2: (R)-2-Methylmalate => 2-Methylmaleate. (R)-2-Methylmalate <=> 2-Methylmaleate + H2O (R03896, EC 4.2.1.35). Catalysed by 3-isopropylmalate/(R)-2-methylmalate dehydratase large subunit: leuC; 3-isopropylmalate/(R)-2-methylmalate dehydratase small subunit: leuD.
Step 3: 2-Methylmaleate => D-erythro-3-Methylmalate. 2-Methylmaleate + H2O <=> D-erythro-3-Methylmalate (R03898, EC 4.2.1.35). Catalysed by 3-isopropylmalate/(R)-2-methylmalate dehydratase large subunit: leuC; 3-isopropylmalate/(R)-2-methylmalate dehydratase small subunit: leuD.
Step 4: D-erythro-3-Methylmalate => 2-Oxobutanoate. 2-Oxobutanoate + CO2 + NADH + H+ <=> D-erythro-3-Methylmalate + NAD+ (R00994, EC 1.1.1.85). Catalysed by 3-isopropylmalate dehydrogenase: leuB.

Further reactions
* 4-Phospho-L-aspartate => L-Aspartate 4-semialdehyde. L-Aspartate 4-semialdehyde + Orthophosphate + NADP+ <=> 4-Phospho-L-aspartate + NADPH + H+ (R02291, EC 1.2.1.11). Catalysed by aspartate-semialdehyde dehydrogenase: asd (GN160_02535), asd (GN160_02610).
* Links 2-Oxoglutarate + L-Phenylalanine and L-Glutamate + Phenylpyruvate. L-Phenylalanine + 2-Oxoglutarate <=> Phenylpyruvate + L-Glutamate (R00694, EC 2.6.1.1). Catalysed by aspartate aminotransferase: GN160_00135.
* Links 2-Oxoglutarate + L-Tyrosine and L-Glutamate + 3-(4-Hydroxyphenyl)pyruvate. L-Tyrosine + 2-Oxoglutarate <=> 3-(4-Hydroxyphenyl)pyruvate + L-Glutamate (R00734, EC 2.6.1.1). Catalysed by aspartate aminotransferase: GN160_00135.
* 2-Oxoglutarate => Succinyl-CoA. 2-Oxoglutarate + CoA + NAD+ <=> Succinyl-CoA + CO2 + NADH + H+ (R08549, EC 1.2.1.105). Catalysed by 2-oxoglutarate dehydrogenase E1 component: GN160_00575; dihydrolipoyl dehydrogenase: lpdA (GN160_01450); 2-oxoglutarate dehydrogenase E2 component (dihydrolipoamide succinyltransferase): sucB (GN160_00570).
* 2-Oxoadipate => Glutaryl-CoA. 2-Oxoadipate + CoA + NAD+ <=> Glutaryl-CoA + CO2 + NADH + H+ (R01933, EC 1.2.1.-). Catalysed by dihydrolipoyl dehydrogenase: lpdA; 2-oxoglutarate dehydrogenase E2 component (dihydrolipoamide succinyltransferase): sucB.
* Pyruvate => Acetyl-CoA. Pyruvate + CoA + NAD+ <=> Acetyl-CoA + CO2 + NADH + H+ (R00209, EC 1.2.1.104). Catalysed by pyruvate dehydrogenase E1 component: aceE (GN160_01460); dihydrolipoyl dehydrogenase: lpdA; pyruvate dehydrogenase E2 component (dihydrolipoyllysine-residue acetyltransferase): GN160_01455.
* 3-Methyl-2-oxobutanoic acid => 2-Methylpropanoyl-CoA. 3-Methyl-2-oxobutanoic acid + CoA + NAD+ <=> 2-Methylpropanoyl-CoA + CO2 + NADH + H+ (R01210, EC 1.2.1.25). Catalysed by dihydrolipoyl dehydrogenase: lpdA.
* 2-Oxobutanoate <=> (S)-2-Aminobutanoate. (S)-2-Aminobutanoate + 2-Oxoglutarate <=> 2-Oxobutanoate + L-Glutamate (R10991, EC 2.6.1.42). Catalysed by branched-chain amino acid aminotransferase: ilvE.
* (S)-3-Methyl-2-oxopentanoic acid => (S)-2-Methylbutanoyl-CoA. (S)-3-Methyl-2-oxopentanoic acid + CoA + NAD+ <=> (S)-2-Methylbutanoyl-CoA + CO2 + NADH + H+ (R03171, EC 1.2.1.25). Catalysed by dihydrolipoyl dehydrogenase: lpdA.
* Oxaloacetate <=> L-Aspartate. L-Aspartate + 2-Oxoglutarate <=> Oxaloacetate + L-Glutamate (R00355, EC 2.6.1.1). Catalysed by aspartate aminotransferase: GN160_00135.
* alpha-Isopropylmalate => (2R,3S)-3-Isopropylmalate. (2R,3S)-3-Isopropylmalate <=> alpha-Isopropylmalate (R10170, EC 4.2.1.33). Catalysed by 3-isopropylmalate/(R)-2-methylmalate dehydratase large subunit: leuC; 3-isopropylmalate/(R)-2-methylmalate dehydratase small subunit: leuD.
* (2R,3S)-3-Isopropylmalate => 4-Methyl-2-oxopentanoate. (2R,3S)-3-Isopropylmalate + NAD+ <=> 4-Methyl-2-oxopentanoate + CO2 + NADH + H+ (R10052, EC 1.1.1.85). Catalysed by 3-isopropylmalate dehydrogenase: leuB.
* 4-Methyl-2-oxopentanoate <=> L-Leucine. L-Leucine + 2-Oxoglutarate <=> 4-Methyl-2-oxopentanoate + L-Glutamate (R01090, EC 2.6.1.42). Catalysed by branched-chain amino acid aminotransferase: ilvE.
* 4-Methyl-2-oxopentanoate => 3-Methylbutanoyl-CoA. 4-Methyl-2-oxopentanoate + CoA + NAD+ <=> 3-Methylbutanoyl-CoA + CO2 + NADH + H+ (R01651, EC 1.2.1.25). Catalysed by dihydrolipoyl dehydrogenase: lpdA.
* 2-(2'-Methylthio)ethylmalic acid <=> 3-(2'-Methylthio)ethylmalic acid (R08620, EC 4.2.1.170). Catalysed by 3-isopropylmalate/(R)-2-methylmalate dehydratase large subunit: leuC.
* Links 2-Oxo-5-methylthiopentanoic acid and Homomethionine. 2-Oxo-5-methylthiopentanoic acid + L-Amino acid <=> Homomethionine + 2-Oxo acid (R08622, EC 2.6.1.-). Catalysed by branched-chain amino acid aminotransferase: ilvE.
* 2-(3'-Methylthio)propylmalic acid <=> 3-(3'-Methylthio)propylmalic acid (R08624, EC 4.2.1.170). Catalysed by 3-isopropylmalate/(R)-2-methylmalate dehydratase large subunit: leuC.
* Links 2-Oxo-6-methylthiohexanoic acid and Dihomomethionine. 2-Oxo-6-methylthiohexanoic acid + L-Amino acid <=> Dihomomethionine + 2-Oxo acid (R08626, EC 2.6.1.-). Catalysed by branched-chain amino acid aminotransferase: ilvE.
* 2-(4'-Methylthio)butylmalic acid <=> 3-(4'-Methylthio)butylmalic acid (R08628, EC 4.2.1.170). Catalysed by 3-isopropylmalate/(R)-2-methylmalate dehydratase large subunit: leuC.
* 2-(5'-Methylthio)pentylmalic acid <=> 3-(5'-Methylthio)pentylmalic acid (R08634, EC 4.2.1.170). Catalysed by 3-isopropylmalate/(R)-2-methylmalate dehydratase large subunit: leuC.
* 2-(6'-Methylthio)hexylmalic acid <=> 3-(6'-Methylthio)hexylmalic acid (R08641, EC 4.2.1.170). Catalysed by 3-isopropylmalate/(R)-2-methylmalate dehydratase large subunit: leuC.
* 2-(7'-Methylthio)heptylmalic acid <=> 3-(7'-Methylthio)heptylmalic acid (R08645, EC 4.2.1.170). Catalysed by 3-isopropylmalate/(R)-2-methylmalate dehydratase large subunit: leuC.

Modules complete in this genome
* Valine/isoleucine biosynthesis, pyruvate => valine / 2-oxobutanoate => isoleucine (M00019)
* Citrate cycle, second carbon oxidation, 2-oxoglutarate => oxaloacetate (M00011)
* Leucine biosynthesis, 2-oxoisovalerate => 2-oxoisocaproate (M00432)
* Pyruvate oxidation, pyruvate => acetyl-CoA (M00307)
